A KEGG organism pathway
Organism: Salmonella enterica subsp. enterica serovar Typhimurium 14028S (Prokaryotes > Bacteria > Enterobacteria > Salmonella)
Derived from the reference map by orthology, which does not show that the pathway is active here.

## Genes
- gapA (STM14_1565): glyceraldehyde-3-phosphate dehydrogenase [K00134; EC 1.2.1.12]
- ssaG (STM14_1702): type III secretion system apparatus protein [K03221]
- prgI (STM14_3472): needle complex major subunit [K03221]
- prgJ (STM14_3471): needle complex minor subunit [K22487]

Name of this pathway: Pathogenic Escherichia coli infection - Salmonella enterica subsp. enterica serovar Typhimurium 14028S
KEGG pathway seo05130
Class: Human Diseases > Infectious disease: bacterial
